N-acetyl-D-galactosamine degradation in an organism or community that the file does not name
Subsystem of 374_genome (pavan-kumar-s/community_modelling), a genome-scale metabolic model of an organism or community that the file does not name. It holds 5 reactions and 6 genes.

1. N-Acetyl-D-glucosamine-6-phosphate amidohydrolase, EC 3.5.1.25, 3.5.1.80
   H2O + N-Acetyl-D-glucosamine 6-phosphate => Acetate + D-Glucosamine phosphate  (cytosol)
   Genes: NODE_1_115404_116528
   KEGG R02059; MetaNetX MNXR95528

2. N-Acetyl-D-galactosamine 6-phosphate amidohydrolase, EC 3.5.1.25, 3.5.1.80
   H2O + N-Acetyl-D-galactosamine 6-phosphate <=> Acetate + D-Galactosamine 6-phosphate  (cytosol)
   Genes: NODE_1_115404_116528
   KEGG R05168; MetaNetX MNXR109369

3. rxn11877, EC 5.3.1.-
   H2O + D-Galactosamine 6-phosphate => H+ + NH3 + D-Tagatose 6-phosphate  (cytosol)
   Genes: NODE_1_114165_115268
   KEGG R08365; MetaNetX MNXR99931

4. ATP:D-tagatose-6-phosphate 1-phosphotransferase, EC 2.7.1.11
   ATP + D-Tagatose 6-phosphate => H+ + ADP + D-Tagatose 1,6-biphosphate  (cytosol)
   Genes: NODE_1_194756_193692 or NODE_1_137879_138811 or NODE_1_118318_119250
   KEGG R03236; MetaNetX MNXR102509

5. D-tagatose 1,6-bisphosphate D-glyceraldehyde-3-phosphate-lyase (glycerone-phosphate-forming), EC 4.1.2.40
   D-Tagatose 1,6-biphosphate <=> Glycerone-phosphate + Glyceraldehyde3-phosphate  (cytosol)
   Genes: NODE_1_145841_146653
   KEGG R01069; MetaNetX MNXR104798